Path2Models BMID000000141579: Benzoxazinoid biosynthesis
Organism: Pseudomonas entomophila (strain L48)
1 reaction and 3 genes.
The model assigns no subsystems; reactions are grouped by the KEGG pathway of their KEGG reaction, so a group may be only a fragment of its pathway. Arrows are two-way because the pipeline did not curate directions.

reaction | equation | compartment | EC | gene rule | PMID
(1S,2R)-1-C-(indol-3-yl)glycerol 3-phosphate D-glyceraldehyde-3-phosphate-lyase | indole + D-glyceraldehyde 3-phosphate <=> (1S,2R)-1-C-(indol-3-yl)glycerol 3-phosphate(2-) | intracellular | 4.1.2.8, 4.2.1.20 | trpA or MetaCyc_GJB8_34_MONOMER or MetaCyc_GJB8_35_MONOMER | -

Genes: trpA, MetaCyc_GJB8_34_MONOMER, MetaCyc_GJB8_35_MONOMER